Polyketide sugar unit biosynthesis in Natronomonas moolapensis (strain DSM 18674 / JCM 14361 / 8.8.11)
Subsystem of Path2Models BMID000000142162, a genome-scale metabolic model of Natronomonas moolapensis (strain DSM 18674 / JCM 14361 / 8.8.11). It holds 1 reaction and 2 genes.
The model assigns no subsystems; reactions are grouped by the KEGG pathway of their KEGG reaction, so a group may be only a fragment of its pathway. Arrows are two-way because the pipeline did not curate directions.

- H(+) + diphosphate(3-) + dTDP-alpha-D-glucose ⇌ H(+) + dTTP(3-) + alpha-D-glucose 1-phosphate(2-) in the intracellular. dTTP:alpha-D-glucose-1-phosphate thymidylyltransferase (EC 2.7.7.24, 2.7.7.33), encoded by NMLP_RS02105 [Nmlp_1425] or aglF [Nmlp_3551].